One subsystem of iRM588 (SophiaSantos/DesignOptimizationMicrobialCommunities), a genome-scale metabolic model of an organism or community that the file does not name: 18 reactions.
The model file names no subsystems; reactions are grouped by the subsystem or pathway that their identifiers have in BiGG, VMH, KEGG or MetaCyc, so a group may be only a fragment of its pathway.

- ametam + ptrc => h + 5mta + spmd in the cytosol. Spermidine synthase (EC 2.5.1.16), no gene assigned.
- h2o + 5mta => ade + 5mtr in the cytosol. Methylthioadenosine nucleosidase (EC 3.2.2.16, 3.2.2.9), no gene assigned.
- 5mta + pi => ade + 5mdr1p in the cytosol. 5  methylthioadenosine phosphorylase (EC 2.4.2.28), no gene assigned.
- acorn + akg <=> glu-L + acg5sa in the cytosol. Acetylornithine transaminase (EC 2.6.1.11), no gene assigned.
- nadp + pi + acg5sa <=> h + acg5p + nadph in the cytosol. N-acetyl-g-glutamyl-phosphate reductase (EC 1.2.1.38), no gene assigned.
- glu-L + accoa => h + coa + acglu in the cytosol. N-acetylglutamate synthase (EC 2.3.1.1), no gene assigned.
- atp + acglu => acg5p + adp in the cytosol. Acetylglutamate kinase (EC 2.7.2.8), no gene assigned.
- atp + glu-L => glu5p + adp in the cytosol. Glutamate 5-kinase (EC 2.7.2.11), no gene assigned.
- glu5p + h + nadph => nadp + glu5sa + pi in the cytosol. Glutamate-5-semialdehyde dehydrogenase (EC 1.2.1.41), no gene assigned.
- glu5sa <=> h + 1pyr5c + h2o in the cytosol. L-glutamate 5-semialdehyde dehydratase (spontaneous), no gene assigned.
- nad + 1pyr5c + 2 h2o => h + glu-L + nadh in the cytosol. 1-pyrroline-5-carboxylate dehydrogenase (EC 1.2.1.88, 1.5.1.12), no gene assigned.
- 2 h + nadph + 1pyr5c => nadp + pro-L in the cytosol. Pyrroline-5-carboxylate reductase (EC 1.5.1.2), no gene assigned.
- 2 atp + h2o + gln-L + hco3 => 2 h + glu-L + pi + 2 adp + cbp in the cytosol. Carbamoyl-phosphate synthase (glutamine-hydrolysing) (EC 6.3.5.5), no gene assigned.
- orn-L + cbp <=> h + citr-L + pi in the cytosol. Ornithine carbamoyltransferase (EC 2.1.3.3), no gene assigned.
- asp-L + citr-L + atp => amp + ppi + argsuc + h in the cytosol. Argininosuccinate synthase (EC 6.3.4.5), no gene assigned.
- argsuc <=> fum + arg-L in the cytosol. Argininosuccinate lyase (EC 4.3.2.1), no gene assigned.
- arg-L + h => co2 + agm in the cytosol. Arginine decarboxylase (EC 4.1.1.19), no gene assigned.
- atp + cbm => adp + cbp in the cytosol. CBMK, no gene assigned.

Subsystem: Arginine and proline metabolism